Lactobacillus sp. UMNPBX10 (Tjmoutinho/Lactobacillus): Fatty acid biosynthesis
Organism: Lactobacillus sp. UMNPBX10
18 reactions and 4 genes.
The model file names no subsystems; reactions are grouped by the subsystem or pathway that their identifiers have in BiGG, VMH, KEGG or MetaCyc, so a group may be only a fragment of its pathway.

1. Dodecanoyl-[acyl-carrier protein]:malonyl-CoA C-acyltransferase(decarboxylating, oxoacyl- and enoyl-reducing), EC 1.3.1.9, 2.3.1.86
   NADH + 2 H+ + (2E)-Dodecenoyl-[acp] → NAD + Dodecanoyl-ACP  (cytosol)
   Genes: 2042037_._3_._peg_._1620

2. dodecanoyl-[acyl-carrier-protein]:malonyl-[acyl-carrier-protein] C-acyltransferase (decarboxylating), EC 2.3.1.179, 2.3.1.180, 2.3.1.41
   Dodecanoyl-ACP + Malonyl-acyl-carrierprotein- → CO2 + 3-oxotetradecanoyl-acp + ACP  (cytosol)
   Genes: 2042037_._3_._peg_._1626 and 2042037_._3_._peg_._1630

3. [Acyl-carrier-protein] acetyltransferase
   CoA + H+ + hexadecanoyl-acp ⇌ Palmitoyl-CoA + ACP  (cytosol)
   Genes: 2042037_._3_._peg_._1628

4. Malonyl-CoA:[acyl-carrier-protein] S-malonyltransferase, EC 2.3.1.39, 2.3.1.85, 2.3.1.86
   H+ + Malonyl-CoA + ACP ⇌ CoA + Malonyl-acyl-carrierprotein-  (cytosol)
   Genes: 2042037_._3_._peg_._1628

5. butyryl-[acyl-carrier protein]:malonyl-[acyl-carrier-protein] C-acyltransferase (decarboxylating), EC 2.3.1.179, 2.3.1.180, 2.3.1.41
   Butyryl-ACP + Malonyl-acyl-carrierprotein- → CO2 + 3-Oxohexanoyl-[acp] + ACP  (cytosol)
   Genes: 2042037_._3_._peg_._1626 and 2042037_._3_._peg_._1630

6. acetyl-CoA:[acyl-carrier-protein] S-acetyltransferase, EC 2.3.1.179, 2.3.1.180, 2.3.1.38
   Acetyl-CoA + ACP ⇌ CoA + Acetyl-ACP  (cytosol)
   Genes: 2042037_._3_._peg_._1626 and 2042037_._3_._peg_._1630

7. Acyl-[acyl-carrier-protein]:malonyl-[acyl-carrier-protein] C-acyltransferase (decarboxylating), EC 2.3.1.179, 2.3.1.180, 2.3.1.41
   Malonyl-acyl-carrierprotein- + Acetyl-ACP → CO2 + Acetoacetyl-ACP + ACP  (cytosol)
   Genes: 2042037_._3_._peg_._1626 and 2042037_._3_._peg_._1630

8. hexanoyl-[acyl-carrier protein]:malonyl-[acyl-carrier-protein] C-acyltransferase (decarboxylating), EC 2.3.1.179, 2.3.1.180, 2.3.1.41
   H+ + Hexanoyl-ACP + Malonyl-acyl-carrierprotein- → CO2 + 3-oxooctanoyl-acp + ACP  (cytosol)
   Genes: 2042037_._3_._peg_._1626 and 2042037_._3_._peg_._1630

9. Decanoyl-[acyl-carrier protein]:malonyl-[acyl-carrier-protein] C-acyltransferase (decarboxylating), EC 2.3.1.179, 2.3.1.180, 2.3.1.41
   Decanoyl-ACP + Malonyl-acyl-carrierprotein- → CO2 + 3-oxododecanoyl-acp + ACP  (cytosol)
   Genes: 2042037_._3_._peg_._1626 and 2042037_._3_._peg_._1630

10. Tetradecanoyl-[acyl-carrier protein]:malonyl-[acyl-carrier-protein] C-acyltransferase (decarboxylating), EC 2.3.1.179, 2.3.1.180, 2.3.1.41
   Myristoyl-ACP + Malonyl-acyl-carrierprotein- → CO2 + 3-oxohexadecanoyl-acp + ACP  (cytosol)
   Genes: 2042037_._3_._peg_._1626 and 2042037_._3_._peg_._1630

11. Octanoyl-[acyl-carrier protein]:malonyl-[acyl-carrier-protein] C-acyltransferase (decarboxylating), EC 2.3.1.179, 2.3.1.180, 2.3.1.41
   Octanoyl-ACP + Malonyl-acyl-carrierprotein- → CO2 + 3-oxodecanoyl-acp + ACP  (cytosol)
   Genes: 2042037_._3_._peg_._1626 and 2042037_._3_._peg_._1630

12. Decanoyl-[acyl-carrier protein]:malonyl-CoA C-acyltransferase(decarboxylating, oxoacyl- and enoyl-reducing), EC 1.3.1.9, 2.3.1.86
   NADH + 2 H+ + (2E)-Decenoyl-[acp] → NAD + Decanoyl-ACP  (cytosol)
   Genes: 2042037_._3_._peg_._1620

13. Butyryl-[acyl-carrier protein]:malonyl-CoA C-acyltransferase(decarboxylating, oxoacyl- and enoyl-reducing), EC 1.3.1.9, 2.3.1.86
   NADH + 2 H+ + But-2-enoyl-[acyl-carrier protein] → NAD + Butyryl-ACP  (cytosol)
   Genes: 2042037_._3_._peg_._1620

14. rxn07579, EC 1.3.1.-, 1.3.1.9
   NADH + H+ + (2E)-Octadecenoyl-[acp] ⇌ NAD + Stearoyl-[acyl-carrier protein]  (cytosol)
   Genes: 2042037_._3_._peg_._1620

15. Octanoyl-[acyl-carrier protein]:malonyl-CoA C-acyltransferase(decarboxylating, oxoacyl- and enoyl-reducing), EC 1.3.1.9, 2.3.1.86
   NADH + H+ + (2E)-Octenoyl-[acp] → NAD + Octanoyl-ACP  (cytosol)
   Genes: 2042037_._3_._peg_._1620

16. Hexadecanoyl-[acyl-carrier protein]:malonyl-CoA C-acyltransferase(decarboxylating, oxoacyl- and enoyl-reducing), EC 1.3.1.9, 2.3.1.86
   NADH + H+ + (2E)-Hexadecenoyl-[acp] → NAD + hexadecanoyl-acp  (cytosol)
   Genes: 2042037_._3_._peg_._1620

17. Tetradecanoyl-[acyl-carrier protein]:malonyl-CoA C-acyltransferase(decarboxylating, oxoacyl- and enoyl-reducing), EC 1.3.1.9, 2.3.1.86
   NADH + 2 H+ + (2E)-Tetradecenoyl-[acp] → NAD + Myristoyl-ACP  (cytosol)
   Genes: 2042037_._3_._peg_._1620

18. Hexanoyl-[acyl-carrier protein]:malonyl-CoA C-acyltransferase(decarboxylating, oxoacyl- and enoyl-reducing), EC 1.3.1.9, 2.3.1.86
   NADH + H+ + (2E)-Hexenoyl-[acp] → NAD + Hexanoyl-ACP  (cytosol)
   Genes: 2042037_._3_._peg_._1620